One subsystem of AGORA2 Prevotella buccalis ATCC 35310, a genome-scale metabolic model of Prevotella buccalis ATCC 35310, version 2.01: 51 reactions and 27 genes.
Reactions are grouped by the subsystem they have in other AGORA2 strains.

- 2,3-cyclic UMP(1-) + H2O => 3-UMP(2-) + H+ in the cytoplasm. 2,3-Cyclic UMP 3-nucleotidohydrolase (EC 3.1.4.16), encoded by HMPREF0650_RS10340.
- 2,3-Cyclic CMP + H2O => 3-cmp + H+ in the cytoplasm. 2,3-Cyclic CMP 3-nucleotidohydrolase (EC 3.1.4.16), encoded by HMPREF0650_RS10340.
- 2,3-Cyclic AMP + H2O => 3-AMP(2-) + H+ in the cytoplasm. 2,3-Cyclic AMP 3-nucleotidohydrolase (EC 3.1.4.16), encoded by HMPREF0650_RS10340.
- 2,3-Cyclic GMP + H2O => 3-GMP + H+ in the cytoplasm. 2,3-Cyclic GMP 3-nucleotidohydrolase (EC 3.1.4.16), encoded by HMPREF0650_RS10340.
- AMP + ATP <=> 2 ADP in the cytoplasm. Adenylate Kinase (EC 2.7.4.3), encoded by HMPREF0650_RS11700.
- ATP => 3,5-cyclic AMP(1-) + Diphosphate in the cytoplasm. Adenylate Cyclase (EC 4.6.1.1), encoded by HMPREF0650_RS08305 or HMPREF0650_RS08305.
- ADPribose + H2O => AMP + 2 H+ + alpha-D-Ribose 5-phosphate in the cytoplasm. ADPribose Diphosphatase (EC 3.6.1.13), encoded by HMPREF0650_RS06650.
- L-aspartate + GTP + IMP => N6-(1,2-Dicarboxyethyl)-AMP + GDP + 2 H+ + phosphate in the cytoplasm. Adenylosuccinate Synthase (EC 6.3.4.4), encoded by HMPREF0650_RS01345.
- H2O + adenosine 3,5-bismonophosphate(4-) => AMP + phosphate in the cytoplasm. 3, 5-Bisphosphate Nucleotidase (EC 3.1.3.7, 3.1.3.97), no gene assigned.
- ATP + Cytidine => ADP + CMP + H+ in the cytoplasm. ATPcytidine 5-Phosphotransferase (EC 2.7.1.213, 2.7.1.48), encoded by HMPREF0650_RS06735 or HMPREF0650_RS04695.
- Cytidine + GTP => CMP + GDP + H+ in the cytoplasm. cytidine kinase (GTP) (EC 2.7.1.213, 2.7.1.48), encoded by HMPREF0650_RS04695 or HMPREF0650_RS06735.
- Cytidine + ITP(3-) => CMP + H+ + IDP(3-) in the cytoplasm. ITPcytidine 5-phosphotransferase (EC 2.7.4.14), encoded by HMPREF0650_RS02345 or HMPREF0650_RS07835.
- ATP + CMP <=> ADP + CDP in the cytoplasm. Cytidylate Kinase (CMP) (EC 2.7.4.14, 2.7.4.25), encoded by HMPREF0650_RS02345 or HMPREF0650_RS07835.
- CDP + Reduced thioredoxin => dCDP + H2O + Oxidized thioredoxin in the cytoplasm. Ribonucleoside-Diphosphate Reductase (CDP) (EC 1.17.4.1), encoded by HMPREF0650_RS11850 or HMPREF0650_RS11855.
- ATP + dCMP <=> ADP + dCDP in the cytoplasm. Cytidylate Kinase (dCMP) (EC 2.7.4.13, 2.7.4.14, 2.7.4.25), encoded by HMPREF0650_RS07835 or HMPREF0650_RS02345.
- ATP + Deoxyuridine => ADP + dUMP + H+ in the cytoplasm. Deoxyuridine Kinase (ATP:Deoxyuridine) (EC 2.7.1.145, 2.7.1.21), encoded by HMPREF0650_RS10795.
- dUMP + 5,10-Methylenetetrahydrofolate => 7,8-Dihydrofolate + dTMP in the cytoplasm. Thymidylate Synthase (EC 2.1.1.45), encoded by HMPREF0650_RS11360.
- ATP + dTMP => ADP + dTDP in the cytoplasm. DTMP Kinase (EC 2.7.4.12, 2.7.4.13, 2.7.4.9), no gene assigned.
- ATP + dTDP <=> ADP + dTTP in the cytoplasm. Nucleoside-Diphosphate Kinase (ATP:dTDP) (EC 2.7.4.6), no gene assigned.
- Deoxyuridine + phosphate <=> 2-Deoxy-D-ribose 1-phosphate + uracil in the cytoplasm. Deoxyuridine Phosphorylase (EC 2.4.2.1, 2.4.2.2, 2.4.2.3, 2.4.2.4), encoded by HMPREF0650_RS01475 or HMPREF0650_RS04820.
- H2O + IMP + NAD+ => H+ + NADH + Xanthosine 5-phosphate in the cytoplasm. IMP Dehydrogenase (EC 1.1.1.205), encoded by HMPREF0650_RS06100.
- ATP + L-glutamine + H2O + Xanthosine 5-phosphate => AMP + L-glutamate + GMP + 2 H+ + Diphosphate in the cytoplasm. GMP Synthase (EC 6.3.5.2), encoded by HMPREF0650_RS03085.
- ATP + GMP <=> ADP + GDP in the cytoplasm. Guanylate Kinase (GMP:ATP) (EC 2.7.4.8), encoded by HMPREF0650_RS12870.
- dATP + GMP <=> dADP + GDP in the cytoplasm. guanylate kinase (GMPdATP) (EC 2.7.4.8), encoded by HMPREF0650_RS12870.
- ATP + dAMP(2-) <=> ADP + dADP in the cytoplasm. ATP:AMP Phosphotransferase Ec:2.7.4.11, encoded by HMPREF0650_RS11700.
- GMP + H2O => Guanosine + phosphate in the cytoplasm. 5-Nucleotidase (GMP) (EC 3.1.3.5), encoded by HMPREF0650_RS10340 or HMPREF0650_RS10920 or HMPREF0650_RS10925.
- H2O + Xanthosine 5-phosphate => phosphate + xanthosine in the cytoplasm. 5-Nucleotidase (XMP) (EC 3.1.3.5), encoded by HMPREF0650_RS10925 or HMPREF0650_RS10920 or HMPREF0650_RS10340.
- phosphate + xanthosine <=> alpha-D-Ribose 1-phosphate + Xanthine in the cytoplasm. Purine-Nucleoside Phosphorylase (Xanthosine) (EC 2.4.2.-, 2.4.2.1), encoded by HMPREF0650_RS04820 or HMPREF0650_RS01475.
- Adenosine + phosphate <=> Adenine + alpha-D-Ribose 1-phosphate in the cytoplasm. Purine-Nucleoside Phosphorylase (Adenosine) (EC 2.4.2.1), encoded by HMPREF0650_RS01475 or HMPREF0650_RS04820.
- ATP + GDP <=> ADP + GTP in the cytoplasm. Nucleoside-Diphosphate Kinase (ATP:GDP) (EC 2.7.4.6), no gene assigned.
- ATP + UDP <=> ADP + UTP in the cytoplasm. Nucleoside-Diphosphate Kinase (ATP:UDP) (EC 2.7.4.6), no gene assigned.
- ATP + Ammonium + UTP => ADP + CTP + 2 H+ + phosphate in the cytoplasm. CTP Synthase (NH3) (EC 6.3.4.2), encoded by HMPREF0650_RS12255.
- CTP + Reduced thioredoxin => dCTP + H2O + Oxidized thioredoxin in the cytoplasm. ribonucleoside-triphosphate reductase (CTP) (EC 1.17.4.2), encoded by HMPREF0650_RS11590.
- Cytidine + UTP => CMP + H+ + UDP in the cytoplasm. UTPcytidine 5-phosphotransferase (EC 2.7.1.48), encoded by HMPREF0650_RS04695 or HMPREF0650_RS06735.
- Reduced thioredoxin + UTP => dUTP + H2O + Oxidized thioredoxin in the cytoplasm. ribonucleoside-triphosphate reductase (UTP) (EC 1.17.4.2), encoded by HMPREF0650_RS11590.
- AMP + H2O => Adenosine + phosphate in the cytoplasm. 5-Nucleotidase (AMP) (EC 3.1.3.5), encoded by HMPREF0650_RS10925 or HMPREF0650_RS10340 or HMPREF0650_RS10920.
- H2O + Guanosine 3,5-bis(diphosphate) => GDP + Diphosphate in the cytoplasm. guanosine-3,5-bis(diphosphate) 3-diphosphatase (EC 3.1.7.2), encoded by HMPREF0650_RS06430 or HMPREF0650_RS11300.
- ADP + Reduced thioredoxin => dADP + H2O + Oxidized thioredoxin in the cytoplasm. Ribonucleoside-Diphosphate Reductase (ADP) (EC 1.17.4.1), encoded by HMPREF0650_RS11850 or HMPREF0650_RS11855.
- GDP + Reduced thioredoxin => dGDP + H2O + Oxidized thioredoxin in the cytoplasm. Ribonucleoside-Diphosphate Reductase (GDP) (EC 1.17.4.1), encoded by HMPREF0650_RS11850 or HMPREF0650_RS11855.
- ATP + dGMP <=> ADP + dGDP in the cytoplasm. Deoxyguanylate Kinase (dGMP:ATP) (EC 2.7.4.12, 2.7.4.13, 2.7.4.8), encoded by HMPREF0650_RS12870.
- Reduced thioredoxin + UDP => dUDP + H2O + Oxidized thioredoxin in the cytoplasm. Ribonucleoside-Diphosphate Reductase (UDP) (EC 1.17.4.1), encoded by HMPREF0650_RS11850 or HMPREF0650_RS11855.
- ATP + Reduced thioredoxin => dATP + H2O + Oxidized thioredoxin in the cytoplasm. ribonucleoside-triphosphate reductase (ATP) (EC 1.17.4.2), encoded by HMPREF0650_RS11590.
- GTP + Reduced thioredoxin => dGTP + H2O + Oxidized thioredoxin in the cytoplasm. ribonucleoside-triphosphate reductase (GTP) (EC 1.17.4.2), encoded by HMPREF0650_RS11590.
- dGTP + H2O => Deoxyguanosine + triphosphate(5-) in the cytoplasm. Nucleoside triphosphate tripolyhydrolase (EC 3.1.5.1), encoded by HMPREF0650_RS05490.
- ATP + Deoxyguanosine => ADP + dGMP + H+ in the cytoplasm. ATP:Deoxyguanosine 5-Phosphotransferase (EC 2.7.1.113), encoded by (HMPREF0650_RS01675 or HMPREF0650_RS08330) and (HMPREF0650_RS01675 or HMPREF0650_RS08330).
- dGMP + H2O => Deoxyguanosine + phosphate in the cytoplasm. 5-Nucleotidase (dGMP) (EC 3.1.3.5, 3.1.3.89), encoded by HMPREF0650_RS10340 or HMPREF0650_RS10920 or HMPREF0650_RS10925.
- AMP + triphosphate(5-) <=> ADP + Diphosphate in the cytoplasm. adenylate kinase (Inorganic triphosphate) (EC 2.7.4.3), encoded by HMPREF0650_RS11700.
- ATP + Thymidine => ADP + dTMP + H+ in the cytoplasm. Thymidine Kinase (ATP:Thymidine) (EC 2.7.1.145, 2.7.1.21), encoded by HMPREF0650_RS10795.
- ATP + UMP => ADP + UDP in the cytoplasm. uridylate kinase (UMP) (EC 2.7.4.22), no gene assigned.
- ATP + 2-deoxyadenosine => ADP + dAMP(2-) + H+ in the cytoplasm. Deoxyadenosine Kinase (EC 2.7.1.145, 2.7.1.74, 2.7.1.76), encoded by (HMPREF0650_RS08330 or HMPREF0650_RS01675) and (HMPREF0650_RS08330 or HMPREF0650_RS01675).
- dAMP(2-) + H2O => 2-deoxyadenosine + phosphate in the cytoplasm. 5-Nucleotidase (dAMP) (EC 3.1.3.5, 3.1.3.89), encoded by HMPREF0650_RS10925 or HMPREF0650_RS10340 or HMPREF0650_RS10920.

Subsystem: Nucleotide interconversion